Riboflavin metabolism in [Roseburia] sp. CAG:380 (metagenomic species pangenome msp_0207)
Subsystem of Gut microbiome atlas model msp_0207, a genome-scale metabolic model of [Roseburia] sp. CAG:380 (metagenomic species pangenome msp_0207). It holds 10 reactions.
The model file names no subsystems; reactions are grouped by the subsystem or pathway that their identifiers have in BiGG, VMH, KEGG or MetaCyc, so a group may be only a fragment of its pathway.

- 3 H2O + GTP -> PPi + Formate + H+ + 2,5-Diamino-6-(5'-phosphoribosylamino)-4-pyrimidineone in the cytosol. GTP 7,8-8,9-dihydrolase (pyrophosphate-forming) (EC 3.5.4.25), no gene assigned.
- H2O + H+ + 2,5-Diamino-6-(5'-phosphoribosylamino)-4-pyrimidineone -> NH3 + 5-Amino-6--5-phosphoribosylaminouracil in the cytosol. 2,5-Diamino-6-hydroxy-4-(5-phosphoribosylamino)-pyrimidine (EC 3.5.4.26), no gene assigned.
- NADPH + H+ + 5-Amino-6--5-phosphoribosylaminouracil -> NADP + 5-Amino-6--5-phosphoribitylaminouracil in the cytosol. 5-amino-6-(5-phosphoribitylamino)uracil:NADP+ 1'-oxidoreductase (EC 1.1.1.193), no gene assigned.
- H2O + 5-Amino-6--5-phosphoribitylaminouracil -> Phosphate + H+ + 4--1-D-Ribitylamino-5-aminouracil in the cytosol. pyrimidine phosphatase (EC 3.1.3.-), no gene assigned.
- 4--1-D-Ribitylamino-5-aminouracil + 3-4-dihydroxy-2-butanone4-phosphate <-> 2 H2O + Phosphate + H+ + 6-7-Dimethyl-8--1-D-ribityllumazine in the cytosol. 6,7-Dimethyl-8-(1-D-ribityl)lumazine:6,7-dimethyl-8-(1-D-ribityl) (EC 2.5.1.9), no gene assigned.
- 2 6-7-Dimethyl-8--1-D-ribityllumazine -> Riboflavin + 4--1-D-Ribitylamino-5-aminouracil in the cytosol. 6,7-Dimethyl-8-(1-D-ribityl)lumazine:6,7-dimethyl-8-(1-D-ribityl) (EC 2.5.1.9), no gene assigned.
- ATP + Riboflavin -> ADP + FMN in the cytosol. ATP:riboflavin 5'-phosphotransferase (EC 2.7.1.26), no gene assigned.
- ATP + FMN -> PPi + FAD in the cytosol. ATP:FMN adenylyltransferase (EC 2.7.7.2), no gene assigned.
- H2O + FMN -> Phosphate + H+ + Riboflavin in the cytosol. Riboflavin-5-phosphate phosphohydrolase (acid optimum) (EC 3.1.3.2), no gene assigned.
- D-Ribulose5-phosphate -> Formate + H+ + 3-4-dihydroxy-2-butanone4-phosphate in the cytosol. 3,4-Dihydroxy-2-butanone 4-phosphate synthase (EC 4.1.99.12), no gene assigned.